Phenylalanine metabolism in Yarrowia lipolytica
Subsystem of Genome-scale model of Yarrowia lipolytica W29 (yhong075-sketch/iyali26_gem), a genome-scale metabolic model of Yarrowia lipolytica. It holds 5 reactions and 10 genes.

1. 2-phenylacetamide amidohydrolase (R2087), EC 3.5.1.4
   H2O + 2 => ammonium + Phenylacetic_acid  (cytoplasm)
   Genes: YALI1_E41276g [YALI1E41276g] or YALI1_F21875g [YALI1F21875g]

2. Phenethylamine:oxygen oxidoreductase (deaminating) (R2123), EC 1.4.3.-
   H2O + oxygen + Phenethylamine <=> ammonium + hydrogen peroxide + phenylacetaldehyde  (cytoplasm)
   Genes: YALI1_C25512g [YALI1C25512g] or YALI1_C31510g [YALI1C31510g]

3. Phenylacetaldehyde:NAD+ oxidoreductase (R2192), EC 1.2.1.19, 1.2.1.3, 1.2.1.5, 1.2.1.39
   H2O + NAD + phenylacetaldehyde => 2 H+_p+1 + NADH + Phenylacetic acid  (cytoplasm)
   Genes: YALI1_D10197g [YALI1D10197g] or YALI1_F06858g [YALI1F06858g]

4. phenylpyruvate decarboxylase (R627), EC 4.1.1.43, 2.2.1.6
   H+_p+1 + keto-phenylpyruvate => carbon dioxide + phenylacetaldehyde  (cytoplasm)
   Genes: YALI1_D12832g [YALI1D12832g] or YALI1_C00293g [YALI1C00293g] or YALI1_D08884g [YALI1D08884g]

5. NO NAME (R2191)
   H+_p+1 + oxygen + NADH + Phenylacetic acid => H2O + NAD + 2-Hydroxyphenylacetate  (cytoplasm)
   Genes: YALI1_F05415g [YALI1F05415g]